Mus musculus (SchroederLabWSU/ecMMU1868-TPS): Transport, extracellular (part 9 of 34)
Organism: Mus musculus
6163 reactions and 291 genes.

reaction | equation | compartment | EC | gene rule | PMID
r0879_EXP_2: TCDB:2.A.29.2.4 TCDB:2.A.29.16.1 | 2-Oxoglutarate [extracellular] + Sodium [extracellular] => 2-Oxoglutarate [cytoplasm] + Sodium [cytoplasm] | several | - | Slc25a21 | -
r2093: Major Facilitator(MFS) TCDB:2.A.1.13.1 | 2-Oxoglutarate [cytoplasm] + Pyruvate [extracellular] => 2-Oxoglutarate [extracellular] + Pyruvate [cytoplasm] | several | - | Slc16a1 | -
r2093_REV: Major Facilitator(MFS) TCDB:2.A.1.13.1 (reversible) | 2-Oxoglutarate [extracellular] + Pyruvate [cytoplasm] => 2-Oxoglutarate [cytoplasm] + Pyruvate [extracellular] | several | - | Slc16a1 | -
r2101_REV: Major Facilitator(MFS) TCDB:2.A.1.13.1 (reversible) | Acetate [extracellular] + 2-Oxoglutarate [cytoplasm] => Acetate [cytoplasm] + 2-Oxoglutarate [extracellular] | several | - | Slc16a1 | -
ACt2r_REV: Acetate reversible transport via proton symport (reversible) | Acetate [cytoplasm] + H+ [cytoplasm] => Acetate [extracellular] + H+ [extracellular] | several | - | - | -
ACt2r: Acetate reversible transport via proton symport | Acetate [extracellular] + H+ [extracellular] => Acetate [cytoplasm] + H+ [cytoplasm] | several | - | - | -
r2080_REV: Major Facilitator(MFS) TCDB:2.A.1.13.1 (reversible) | Acetate [cytoplasm] + Acetoacetate [extracellular] => Acetate [extracellular] + Acetoacetate [cytoplasm] | several | - | Slc16a1 | -
r0881: Active transport | Acetate [extracellular] + Sodium [extracellular] => Acetate [cytoplasm] + Sodium [cytoplasm] | several | - | - | -
r2087_REV: Major Facilitator(MFS) TCDB:2.A.1.13.1 (reversible) | 2-Hydroxybutyrate [extracellular] + Acetate [cytoplasm] => 2-Hydroxybutyrate [cytoplasm] + Acetate [extracellular] | several | - | Slc16a1 | -
2HBt2_REV_EXP_1: 2 hydroxybutyrate cotransport with proton (reversible) | 2-Hydroxybutyrate [cytoplasm] + H+ [cytoplasm] => 2-Hydroxybutyrate [extracellular] + H+ [extracellular] | several | - | Slc16a3 | -
2HBt2_EXP_1: 2 hydroxybutyrate cotransport with proton | 2-Hydroxybutyrate [extracellular] + H+ [extracellular] => 2-Hydroxybutyrate [cytoplasm] + H+ [cytoplasm] | several | - | Slc16a3 | -
2HBt2_REV_EXP_2: 2 hydroxybutyrate cotransport with proton (reversible) | 2-Hydroxybutyrate [cytoplasm] + H+ [cytoplasm] => 2-Hydroxybutyrate [extracellular] + H+ [extracellular] | several | - | Slc16a7 | -
2HBt2_EXP_2: 2 hydroxybutyrate cotransport with proton | 2-Hydroxybutyrate [extracellular] + H+ [extracellular] => 2-Hydroxybutyrate [cytoplasm] + H+ [cytoplasm] | several | - | Slc16a7 | -
2HBt2_REV_EXP_3: 2 hydroxybutyrate cotransport with proton (reversible) | 2-Hydroxybutyrate [cytoplasm] + H+ [cytoplasm] => 2-Hydroxybutyrate [extracellular] + H+ [extracellular] | several | - | Slc16a1 | -
2HBt2_EXP_3: 2 hydroxybutyrate cotransport with proton | 2-Hydroxybutyrate [extracellular] + H+ [extracellular] => 2-Hydroxybutyrate [cytoplasm] + H+ [cytoplasm] | several | - | Slc16a1 | -
r2085_REV: Major Facilitator(MFS) TCDB:2.A.1.13.1 (reversible) | 2-Hydroxybutyrate [cytoplasm] + Acetoacetate [extracellular] => 2-Hydroxybutyrate [extracellular] + Acetoacetate [cytoplasm] | several | - | Slc16a1 | -
r2085: Major Facilitator(MFS) TCDB:2.A.1.13.1 | 2-Hydroxybutyrate [extracellular] + Acetoacetate [cytoplasm] => 2-Hydroxybutyrate [cytoplasm] + Acetoacetate [extracellular] | several | - | Slc16a1 | -
r2086: Major Facilitator(MFS) TCDB:2.A.1.13.1 | 2-Hydroxybutyrate [cytoplasm] + Pyruvate [extracellular] => 2-Hydroxybutyrate [extracellular] + Pyruvate [cytoplasm] | several | - | Slc16a1 | -
r2086_REV: Major Facilitator(MFS) TCDB:2.A.1.13.1 (reversible) | 2-Hydroxybutyrate [extracellular] + Pyruvate [cytoplasm] => 2-Hydroxybutyrate [cytoplasm] + Pyruvate [extracellular] | several | - | Slc16a1 | -
r2087: Major Facilitator(MFS) TCDB:2.A.1.13.1 | 2-Hydroxybutyrate [cytoplasm] + Acetate [extracellular] => 2-Hydroxybutyrate [extracellular] + Acetate [cytoplasm] | several | - | Slc16a1 | -
r2088_REV: Major Facilitator(MFS) TCDB:2.A.1.13.1 (reversible) | 2-Hydroxybutyrate [extracellular] + Formate [cytoplasm] => 2-Hydroxybutyrate [cytoplasm] + Formate [extracellular] | several | - | Slc16a1 | -
r2088: Major Facilitator(MFS) TCDB:2.A.1.13.1 | 2-Hydroxybutyrate [cytoplasm] + Formate [extracellular] => 2-Hydroxybutyrate [extracellular] + Formate [cytoplasm] | several | - | Slc16a1 | -
r2089_REV: Major Facilitator(MFS) TCDB:2.A.1.13.1 (reversible) | 2-Hydroxybutyrate [extracellular] + Propionate [cytoplasm] => 2-Hydroxybutyrate [cytoplasm] + Propionate [extracellular] | several | - | Slc16a1 | -
r2089: Major Facilitator(MFS) TCDB:2.A.1.13.1 | 2-Hydroxybutyrate [cytoplasm] + Propionate [extracellular] => 2-Hydroxybutyrate [extracellular] + Propionate [cytoplasm] | several | - | Slc16a1 | -
r2090_REV: Major Facilitator(MFS) TCDB:2.A.1.13.1 (reversible) | 2-Hydroxybutyrate [extracellular] + (S)-Lactate [cytoplasm] => 2-Hydroxybutyrate [cytoplasm] + (S)-Lactate [extracellular] | several | - | Slc16a1 | -
r2090: Major Facilitator(MFS) TCDB:2.A.1.13.1 | 2-Hydroxybutyrate [cytoplasm] + (S)-Lactate [extracellular] => 2-Hydroxybutyrate [extracellular] + (S)-Lactate [cytoplasm] | several | - | Slc16a1 | -
r2091_REV: Major Facilitator(MFS) TCDB:2.A.1.13.1 (reversible) | 2-Hydroxybutyrate [extracellular] + Butyrate [cytoplasm] => 2-Hydroxybutyrate [cytoplasm] + Butyrate [extracellular] | several | - | Slc16a1 | -
r2091: Major Facilitator(MFS) TCDB:2.A.1.13.1 | 2-Hydroxybutyrate [cytoplasm] + Butyrate [extracellular] => 2-Hydroxybutyrate [extracellular] + Butyrate [cytoplasm] | several | - | Slc16a1 | -
r2092_REV: Major Facilitator(MFS) TCDB:2.A.1.13.1 (reversible) | 2-Hydroxybutyrate [extracellular] + All-Trans-Retinoate [cytoplasm] => 2-Hydroxybutyrate [cytoplasm] + All-Trans-Retinoate [extracellular] | several | - | Slc16a1 | -
r2092: Major Facilitator(MFS) TCDB:2.A.1.13.1 | 2-Hydroxybutyrate [cytoplasm] + All-Trans-Retinoate [extracellular] => 2-Hydroxybutyrate [extracellular] + All-Trans-Retinoate [cytoplasm] | several | - | Slc16a1 | -
r2109_REV: Major Facilitator(MFS) TCDB:2.A.1.13.1 (reversible) | 2-Hydroxybutyrate [extracellular] + 2-Oxoglutarate [cytoplasm] => 2-Hydroxybutyrate [cytoplasm] + 2-Oxoglutarate [extracellular] | several | - | Slc16a1 | -
r2109: Major Facilitator(MFS) TCDB:2.A.1.13.1 | 2-Hydroxybutyrate [cytoplasm] + 2-Oxoglutarate [extracellular] => 2-Hydroxybutyrate [extracellular] + 2-Oxoglutarate [cytoplasm] | several | - | Slc16a1 | -
r2133_REV: Major Facilitator(MFS) TCDB:2.A.1.13.1 (reversible) | 2-Hydroxybutyrate [extracellular] + (R)-3-Hydroxybutyrate [cytoplasm] => 2-Hydroxybutyrate [cytoplasm] + (R)-3-Hydroxybutyrate [extracellular] | several | - | Slc16a1 | -
r2133: Major Facilitator(MFS) TCDB:2.A.1.13.1 | 2-Hydroxybutyrate [cytoplasm] + (R)-3-Hydroxybutyrate [extracellular] => 2-Hydroxybutyrate [extracellular] + (R)-3-Hydroxybutyrate [cytoplasm] | several | - | Slc16a1 | -
BHBt_REV: (R)-3-Hydroxybutanoate transport via H+ symport (reversible) | (R)-3-Hydroxybutyrate [cytoplasm] + H+ [cytoplasm] => (R)-3-Hydroxybutyrate [extracellular] + H+ [extracellular] | several | - | - | -
BHBt: (R)-3-Hydroxybutanoate transport via H+ symport | (R)-3-Hydroxybutyrate [extracellular] + H+ [extracellular] => (R)-3-Hydroxybutyrate [cytoplasm] + H+ [cytoplasm] | several | - | - | -
r2100: Major Facilitator(MFS) TCDB:2.A.1.13.1 | (R)-3-Hydroxybutyrate [cytoplasm] + Pyruvate [extracellular] => (R)-3-Hydroxybutyrate [extracellular] + Pyruvate [cytoplasm] | several | - | Slc16a1 | -
r2100_REV: Major Facilitator(MFS) TCDB:2.A.1.13.1 (reversible) | (R)-3-Hydroxybutyrate [extracellular] + Pyruvate [cytoplasm] => (R)-3-Hydroxybutyrate [cytoplasm] + Pyruvate [extracellular] | several | - | Slc16a1 | -
r2108: Major Facilitator(MFS) TCDB:2.A.1.13.1 | 2-Oxoglutarate [extracellular] + (R)-3-Hydroxybutyrate [cytoplasm] => 2-Oxoglutarate [cytoplasm] + (R)-3-Hydroxybutyrate [extracellular] | several | - | Slc16a1 | -
r2102_REV: Major Facilitator(MFS) TCDB:2.A.1.13.1 (reversible) | 2-Oxoglutarate [cytoplasm] + Formate [extracellular] => 2-Oxoglutarate [extracellular] + Formate [cytoplasm] | several | - | Slc16a1 | -
r2101: Major Facilitator(MFS) TCDB:2.A.1.13.1 | Acetate [cytoplasm] + 2-Oxoglutarate [extracellular] => Acetate [extracellular] + 2-Oxoglutarate [cytoplasm] | several | - | Slc16a1 | -
r2080: Major Facilitator(MFS) TCDB:2.A.1.13.1 | Acetate [extracellular] + Acetoacetate [cytoplasm] => Acetate [cytoplasm] + Acetoacetate [extracellular] | several | - | Slc16a1 | -
r2094: Major Facilitator(MFS) TCDB:2.A.1.13.1 | Acetate [cytoplasm] + Pyruvate [extracellular] => Acetate [extracellular] + Pyruvate [cytoplasm] | several | - | Slc16a1 | -
r2094_REV: Major Facilitator(MFS) TCDB:2.A.1.13.1 (reversible) | Acetate [extracellular] + Pyruvate [cytoplasm] => Acetate [cytoplasm] + Pyruvate [extracellular] | several | - | Slc16a1 | -
r2110_REV: Major Facilitator(MFS) TCDB:2.A.1.13.1 (reversible) | Acetate [cytoplasm] + Formate [extracellular] => Acetate [extracellular] + Formate [cytoplasm] | several | - | Slc16a1 | -
r2110: Major Facilitator(MFS) TCDB:2.A.1.13.1 | Acetate [extracellular] + Formate [cytoplasm] => Acetate [cytoplasm] + Formate [extracellular] | several | - | Slc16a1 | -
r2111_REV: Major Facilitator(MFS) TCDB:2.A.1.13.1 (reversible) | Acetate [cytoplasm] + Propionate [extracellular] => Acetate [extracellular] + Propionate [cytoplasm] | several | - | Slc16a1 | -
r2111: Major Facilitator(MFS) TCDB:2.A.1.13.1 | Acetate [extracellular] + Propionate [cytoplasm] => Acetate [cytoplasm] + Propionate [extracellular] | several | - | Slc16a1 | -
r2112_REV: Major Facilitator(MFS) TCDB:2.A.1.13.1 (reversible) | Acetate [cytoplasm] + (S)-Lactate [extracellular] => Acetate [extracellular] + (S)-Lactate [cytoplasm] | several | - | Slc16a1 | -
r2112: Major Facilitator(MFS) TCDB:2.A.1.13.1 | Acetate [extracellular] + (S)-Lactate [cytoplasm] => Acetate [cytoplasm] + (S)-Lactate [extracellular] | several | - | Slc16a1 | -
r2113_REV: Major Facilitator(MFS) TCDB:2.A.1.13.1 (reversible) | Acetate [cytoplasm] + Butyrate [extracellular] => Acetate [extracellular] + Butyrate [cytoplasm] | several | - | Slc16a1 | -
r2113: Major Facilitator(MFS) TCDB:2.A.1.13.1 | Acetate [extracellular] + Butyrate [cytoplasm] => Acetate [cytoplasm] + Butyrate [extracellular] | several | - | Slc16a1 | -
r2114_REV: Major Facilitator(MFS) TCDB:2.A.1.13.1 (reversible) | Acetate [cytoplasm] + All-Trans-Retinoate [extracellular] => Acetate [extracellular] + All-Trans-Retinoate [cytoplasm] | several | - | Slc16a1 | -
r2114: Major Facilitator(MFS) TCDB:2.A.1.13.1 | Acetate [extracellular] + All-Trans-Retinoate [cytoplasm] => Acetate [cytoplasm] + All-Trans-Retinoate [extracellular] | several | - | Slc16a1 | -
r2115_REV: Major Facilitator(MFS) TCDB:2.A.1.13.1 (reversible) | Acetate [cytoplasm] + (R)-3-Hydroxybutyrate [extracellular] => Acetate [extracellular] + (R)-3-Hydroxybutyrate [cytoplasm] | several | - | Slc16a1 | -
r2115: Major Facilitator(MFS) TCDB:2.A.1.13.1 | Acetate [extracellular] + (R)-3-Hydroxybutyrate [cytoplasm] => Acetate [cytoplasm] + (R)-3-Hydroxybutyrate [extracellular] | several | - | Slc16a1 | -
r2108_REV: Major Facilitator(MFS) TCDB:2.A.1.13.1 (reversible) | 2-Oxoglutarate [cytoplasm] + (R)-3-Hydroxybutyrate [extracellular] => 2-Oxoglutarate [extracellular] + (R)-3-Hydroxybutyrate [cytoplasm] | several | - | Slc16a1 | -
r2102: Major Facilitator(MFS) TCDB:2.A.1.13.1 | 2-Oxoglutarate [extracellular] + Formate [cytoplasm] => 2-Oxoglutarate [cytoplasm] + Formate [extracellular] | several | - | Slc16a1 | -
r2103_REV: Major Facilitator(MFS) TCDB:2.A.1.13.1 (reversible) | 2-Oxoglutarate [cytoplasm] + Propionate [extracellular] => 2-Oxoglutarate [extracellular] + Propionate [cytoplasm] | several | - | Slc16a1 | -
r2103: Major Facilitator(MFS) TCDB:2.A.1.13.1 | 2-Oxoglutarate [extracellular] + Propionate [cytoplasm] => 2-Oxoglutarate [cytoplasm] + Propionate [extracellular] | several | - | Slc16a1 | -
r2104_REV: Major Facilitator(MFS) TCDB:2.A.1.13.1 (reversible) | Acetoacetate [extracellular] + 2-Oxoglutarate [cytoplasm] => Acetoacetate [cytoplasm] + 2-Oxoglutarate [extracellular] | several | - | Slc16a1 | -
ACACt2_REV_EXP_1: Acetoacetate transport via proton symport (reversible) | Acetoacetate [cytoplasm] + H+ [cytoplasm] => Acetoacetate [extracellular] + H+ [extracellular] | several | - | Slc16a1 | -
ACACt2_EXP_1: Acetoacetate transport via proton symport | Acetoacetate [extracellular] + H+ [extracellular] => Acetoacetate [cytoplasm] + H+ [cytoplasm] | several | - | Slc16a1 | -
ACACt2_REV_EXP_2: Acetoacetate transport via proton symport (reversible) | Acetoacetate [cytoplasm] + H+ [cytoplasm] => Acetoacetate [extracellular] + H+ [extracellular] | several | - | Slc16a7 | -
ACACt2_EXP_2: Acetoacetate transport via proton symport | Acetoacetate [extracellular] + H+ [extracellular] => Acetoacetate [cytoplasm] + H+ [cytoplasm] | several | - | Slc16a7 | -
r2079: Major Facilitator(MFS) TCDB:2.A.1.13.1 | Acetoacetate [cytoplasm] + Pyruvate [extracellular] => Acetoacetate [extracellular] + Pyruvate [cytoplasm] | several | - | Slc16a1 | -
r2079_REV: Major Facilitator(MFS) TCDB:2.A.1.13.1 (reversible) | Acetoacetate [extracellular] + Pyruvate [cytoplasm] => Acetoacetate [cytoplasm] + Pyruvate [extracellular] | several | - | Slc16a1 | -
r2081: Major Facilitator(MFS) TCDB:2.A.1.13.1 | Acetoacetate [cytoplasm] + Formate [extracellular] => Acetoacetate [extracellular] + Formate [cytoplasm] | several | - | Slc16a1 | -
r2081_REV: Major Facilitator(MFS) TCDB:2.A.1.13.1 (reversible) | Acetoacetate [extracellular] + Formate [cytoplasm] => Acetoacetate [cytoplasm] + Formate [extracellular] | several | - | Slc16a1 | -
r2082: Major Facilitator(MFS) TCDB:2.A.1.13.1 | Acetoacetate [cytoplasm] + Propionate [extracellular] => Acetoacetate [extracellular] + Propionate [cytoplasm] | several | - | Slc16a1 | -
r2082_REV: Major Facilitator(MFS) TCDB:2.A.1.13.1 (reversible) | Acetoacetate [extracellular] + Propionate [cytoplasm] => Acetoacetate [cytoplasm] + Propionate [extracellular] | several | - | Slc16a1 | -
r2083: Major Facilitator(MFS) TCDB:2.A.1.13.1 | Acetoacetate [cytoplasm] + (S)-Lactate [extracellular] => Acetoacetate [extracellular] + (S)-Lactate [cytoplasm] | several | - | Slc16a1 | -
r2083_REV: Major Facilitator(MFS) TCDB:2.A.1.13.1 (reversible) | Acetoacetate [extracellular] + (S)-Lactate [cytoplasm] => Acetoacetate [cytoplasm] + (S)-Lactate [extracellular] | several | - | Slc16a1 | -
r2084: Major Facilitator(MFS) TCDB:2.A.1.13.1 | Acetoacetate [cytoplasm] + All-Trans-Retinoate [extracellular] => Acetoacetate [extracellular] + All-Trans-Retinoate [cytoplasm] | several | - | Slc16a1 | -
r2084_REV: Major Facilitator(MFS) TCDB:2.A.1.13.1 (reversible) | Acetoacetate [extracellular] + All-Trans-Retinoate [cytoplasm] => Acetoacetate [cytoplasm] + All-Trans-Retinoate [extracellular] | several | - | Slc16a1 | -
r2104: Major Facilitator(MFS) TCDB:2.A.1.13.1 | Acetoacetate [cytoplasm] + 2-Oxoglutarate [extracellular] => Acetoacetate [extracellular] + 2-Oxoglutarate [cytoplasm] | several | - | Slc16a1 | -
r2125: Major Facilitator(MFS) TCDB:2.A.1.13.1 | Acetoacetate [extracellular] + Butyrate [cytoplasm] => Acetoacetate [cytoplasm] + Butyrate [extracellular] | several | - | Slc16a1 | -
r2125_REV: Major Facilitator(MFS) TCDB:2.A.1.13.1 (reversible) | Acetoacetate [cytoplasm] + Butyrate [extracellular] => Acetoacetate [extracellular] + Butyrate [cytoplasm] | several | - | Slc16a1 | -
r2126: Major Facilitator(MFS) TCDB:2.A.1.13.1 | Acetoacetate [extracellular] + (R)-3-Hydroxybutyrate [cytoplasm] => Acetoacetate [cytoplasm] + (R)-3-Hydroxybutyrate [extracellular] | several | - | Slc16a1 | -
r2126_REV: Major Facilitator(MFS) TCDB:2.A.1.13.1 (reversible) | Acetoacetate [cytoplasm] + (R)-3-Hydroxybutyrate [extracellular] => Acetoacetate [extracellular] + (R)-3-Hydroxybutyrate [cytoplasm] | several | - | Slc16a1 | -
r2120: Major Facilitator(MFS) TCDB:2.A.1.13.1 | (R)-3-Hydroxybutyrate [cytoplasm] + Formate [extracellular] => (R)-3-Hydroxybutyrate [extracellular] + Formate [cytoplasm] | several | - | Slc16a1 | -
r2120_REV: Major Facilitator(MFS) TCDB:2.A.1.13.1 (reversible) | (R)-3-Hydroxybutyrate [extracellular] + Formate [cytoplasm] => (R)-3-Hydroxybutyrate [cytoplasm] + Formate [extracellular] | several | - | Slc16a1 | -
r2124: Major Facilitator(MFS) TCDB:2.A.1.13.1 | (R)-3-Hydroxybutyrate [cytoplasm] + Propionate [extracellular] => (R)-3-Hydroxybutyrate [extracellular] + Propionate [cytoplasm] | several | - | Slc16a1 | -
r2124_REV: Major Facilitator(MFS) TCDB:2.A.1.13.1 (reversible) | (R)-3-Hydroxybutyrate [extracellular] + Propionate [cytoplasm] => (R)-3-Hydroxybutyrate [cytoplasm] + Propionate [extracellular] | several | - | Slc16a1 | -
r2129: Major Facilitator(MFS) TCDB:2.A.1.13.1 | (R)-3-Hydroxybutyrate [cytoplasm] + (S)-Lactate [extracellular] => (R)-3-Hydroxybutyrate [extracellular] + (S)-Lactate [cytoplasm] | several | - | Slc16a1 | -
r2129_REV: Major Facilitator(MFS) TCDB:2.A.1.13.1 (reversible) | (R)-3-Hydroxybutyrate [extracellular] + (S)-Lactate [cytoplasm] => (R)-3-Hydroxybutyrate [cytoplasm] + (S)-Lactate [extracellular] | several | - | Slc16a1 | -
r2131: Major Facilitator(MFS) TCDB:2.A.1.13.1 | (R)-3-Hydroxybutyrate [cytoplasm] + Butyrate [extracellular] => (R)-3-Hydroxybutyrate [extracellular] + Butyrate [cytoplasm] | several | - | Slc16a1 | -
r2131_REV: Major Facilitator(MFS) TCDB:2.A.1.13.1 (reversible) | (R)-3-Hydroxybutyrate [extracellular] + Butyrate [cytoplasm] => (R)-3-Hydroxybutyrate [cytoplasm] + Butyrate [extracellular] | several | - | Slc16a1 | -
r2132: Major Facilitator(MFS) TCDB:2.A.1.13.1 | (R)-3-Hydroxybutyrate [cytoplasm] + All-Trans-Retinoate [extracellular] => (R)-3-Hydroxybutyrate [extracellular] + All-Trans-Retinoate [cytoplasm] | several | - | Slc16a1 | -
r2132_REV: Major Facilitator(MFS) TCDB:2.A.1.13.1 (reversible) | (R)-3-Hydroxybutyrate [extracellular] + All-Trans-Retinoate [cytoplasm] => (R)-3-Hydroxybutyrate [cytoplasm] + All-Trans-Retinoate [extracellular] | several | - | Slc16a1 | -
RETNt_REV: Retinoic acid transport (reversible) | All-Trans-Retinoate [extracellular] => All-Trans-Retinoate [cytoplasm] | several | - | - | -
RETNt: Retinoic acid transport | All-Trans-Retinoate [cytoplasm] => All-Trans-Retinoate [extracellular] | several | - | - | -
r2099_REV: Major Facilitator(MFS) TCDB:2.A.1.13.1 (reversible) | Pyruvate [cytoplasm] + All-Trans-Retinoate [extracellular] => Pyruvate [extracellular] + All-Trans-Retinoate [cytoplasm] | several | - | Slc16a1 | -
PYRSMCT1: Pyruvate Transport by Smct1 | Sodium [extracellular] + Pyruvate [extracellular] => Sodium [cytoplasm] + Pyruvate [cytoplasm] | several | - | Slc5a8 | -
PYRSMCT1_REV: Pyruvate Transport by Smct1 (reversible) | Sodium [cytoplasm] + Pyruvate [cytoplasm] => Sodium [extracellular] + Pyruvate [extracellular] | several | - | Slc5a8 | -
PYRt2_EXP_1: Pyruvate transport in via proton symport | H+ [extracellular] + Pyruvate [extracellular] => H+ [cytoplasm] + Pyruvate [cytoplasm] | several | - | Slc16a3 | -
PYRt2_REV_EXP_1: Pyruvate transport in via proton symport (reversible) | H+ [cytoplasm] + Pyruvate [cytoplasm] => H+ [extracellular] + Pyruvate [extracellular] | several | - | Slc16a3 | -
PYRt2_EXP_2: Pyruvate transport in via proton symport | H+ [extracellular] + Pyruvate [extracellular] => H+ [cytoplasm] + Pyruvate [cytoplasm] | several | - | Slc16a7 | -
PYRt2_REV_EXP_2: Pyruvate transport in via proton symport (reversible) | H+ [cytoplasm] + Pyruvate [cytoplasm] => H+ [extracellular] + Pyruvate [extracellular] | several | - | Slc16a7 | -
PYRt2_EXP_3: Pyruvate transport in via proton symport | H+ [extracellular] + Pyruvate [extracellular] => H+ [cytoplasm] + Pyruvate [cytoplasm] | several | - | Slc16a1 | -
PYRt2_REV_EXP_3: Pyruvate transport in via proton symport (reversible) | H+ [cytoplasm] + Pyruvate [cytoplasm] => H+ [extracellular] + Pyruvate [extracellular] | several | - | Slc16a1 | -
r2095: Major Facilitator (Mfs) Tcdb:2.A.1.13.1 | Formate [cytoplasm] + Pyruvate [extracellular] => Formate [extracellular] + Pyruvate [cytoplasm] | several | - | Slc16a1 | -
r2095_REV: Major Facilitator (Mfs) Tcdb:2.A.1.13.1 (reversible) | Formate [extracellular] + Pyruvate [cytoplasm] => Formate [cytoplasm] + Pyruvate [extracellular] | several | - | Slc16a1 | -
r2116_REV: Major Facilitator(MFS) TCDB:2.A.1.13.1 (reversible) | Formate [cytoplasm] + Propionate [extracellular] => Formate [extracellular] + Propionate [cytoplasm] | several | - | Slc16a1 | -
r2116: Major Facilitator(MFS) TCDB:2.A.1.13.1 | Formate [extracellular] + Propionate [cytoplasm] => Formate [cytoplasm] + Propionate [extracellular] | several | - | Slc16a1 | -
r2117_REV: Major Facilitator(MFS) TCDB:2.A.1.13.1 (reversible) | Formate [cytoplasm] + (S)-Lactate [extracellular] => Formate [extracellular] + (S)-Lactate [cytoplasm] | several | - | Slc16a1 | -
r2117: Major Facilitator(MFS) TCDB:2.A.1.13.1 | Formate [extracellular] + (S)-Lactate [cytoplasm] => Formate [cytoplasm] + (S)-Lactate [extracellular] | several | - | Slc16a1 | -
r2118_REV: Major Facilitator(MFS) TCDB:2.A.1.13.1 (reversible) | Butyrate [extracellular] + Formate [cytoplasm] => Butyrate [cytoplasm] + Formate [extracellular] | several | - | Slc16a1 | -
BUTSMCT1_REV: Butyrate Transport by Smct1 (reversible) | Butyrate [cytoplasm] + Sodium [cytoplasm] => Butyrate [extracellular] + Sodium [extracellular] | several | - | Slc5a8 | -
BUTSMCT1: Butyrate Transport by Smct1 | Butyrate [extracellular] + Sodium [extracellular] => Butyrate [cytoplasm] + Sodium [cytoplasm] | several | - | Slc5a8 | -
BUTt2r_REV: Butyrate transport via proton symport, reversible (reversible) | Butyrate [cytoplasm] + H+ [cytoplasm] => Butyrate [extracellular] + H+ [extracellular] | several | - | Slc16a1 | -
BUTt2r: Butyrate transport via proton symport, reversible | Butyrate [extracellular] + H+ [extracellular] => Butyrate [cytoplasm] + H+ [cytoplasm] | several | - | Slc16a1 | -
BUTt_REV_EXP_1: Butyrate transport (diffusion) (reversible) | Butyrate [cytoplasm] => Butyrate [extracellular] | several | - | Slc27a6 | -
BUTt_EXP_1: Butyrate transport (diffusion) | Butyrate [extracellular] => Butyrate [cytoplasm] | several | - | Slc27a6 | -
BUTt_REV_EXP_10: Butyrate transport (diffusion) (reversible) | Butyrate [cytoplasm] => Butyrate [extracellular] | several | - | Slc27a4 | -
BUTt_EXP_10: Butyrate transport (diffusion) | Butyrate [extracellular] => Butyrate [cytoplasm] | several | - | Slc27a4 | -
BUTt_REV_EXP_11: Butyrate transport (diffusion) (reversible) | Butyrate [cytoplasm] => Butyrate [extracellular] | several | - | Fabp6 | -
BUTt_EXP_11: Butyrate transport (diffusion) | Butyrate [extracellular] => Butyrate [cytoplasm] | several | - | Fabp6 | -
BUTt_REV_EXP_12: Butyrate transport (diffusion) (reversible) | Butyrate [cytoplasm] => Butyrate [extracellular] | several | - | Fabp4 | -
BUTt_EXP_12: Butyrate transport (diffusion) | Butyrate [extracellular] => Butyrate [cytoplasm] | several | - | Fabp4 | -
BUTt_REV_EXP_13: Butyrate transport (diffusion) (reversible) | Butyrate [cytoplasm] => Butyrate [extracellular] | several | - | Fabp12 | -
BUTt_EXP_13: Butyrate transport (diffusion) | Butyrate [extracellular] => Butyrate [cytoplasm] | several | - | Fabp12 | -
BUTt_REV_EXP_14: Butyrate transport (diffusion) (reversible) | Butyrate [cytoplasm] => Butyrate [extracellular] | several | - | Fabp9 | -
BUTt_EXP_14: Butyrate transport (diffusion) | Butyrate [extracellular] => Butyrate [cytoplasm] | several | - | Fabp9 | -
BUTt_REV_EXP_2: Butyrate transport (diffusion) (reversible) | Butyrate [cytoplasm] => Butyrate [extracellular] | several | - | Fabp3 | -
BUTt_EXP_2: Butyrate transport (diffusion) | Butyrate [extracellular] => Butyrate [cytoplasm] | several | - | Fabp3 | -
BUTt_REV_EXP_3: Butyrate transport (diffusion) (reversible) | Butyrate [cytoplasm] => Butyrate [extracellular] | several | - | Slc27a1 | -
BUTt_EXP_3: Butyrate transport (diffusion) | Butyrate [extracellular] => Butyrate [cytoplasm] | several | - | Slc27a1 | -
BUTt_REV_EXP_4: Butyrate transport (diffusion) (reversible) | Butyrate [cytoplasm] => Butyrate [extracellular] | several | - | Cd36 | -
BUTt_EXP_4: Butyrate transport (diffusion) | Butyrate [extracellular] => Butyrate [cytoplasm] | several | - | Cd36 | -
BUTt_REV_EXP_5: Butyrate transport (diffusion) (reversible) | Butyrate [cytoplasm] => Butyrate [extracellular] | several | - | Slc27a3 | -
BUTt_EXP_5: Butyrate transport (diffusion) | Butyrate [extracellular] => Butyrate [cytoplasm] | several | - | Slc27a3 | -
BUTt_REV_EXP_6: Butyrate transport (diffusion) (reversible) | Butyrate [cytoplasm] => Butyrate [extracellular] | several | - | Fabp2 | -
BUTt_EXP_6: Butyrate transport (diffusion) | Butyrate [extracellular] => Butyrate [cytoplasm] | several | - | Fabp2 | -
BUTt_REV_EXP_7: Butyrate transport (diffusion) (reversible) | Butyrate [cytoplasm] => Butyrate [extracellular] | several | - | Fabp1 | -
BUTt_EXP_7: Butyrate transport (diffusion) | Butyrate [extracellular] => Butyrate [cytoplasm] | several | - | Fabp1 | -
BUTt_REV_EXP_8: Butyrate transport (diffusion) (reversible) | Butyrate [cytoplasm] => Butyrate [extracellular] | several | - | Fabp7 | -
BUTt_EXP_8: Butyrate transport (diffusion) | Butyrate [extracellular] => Butyrate [cytoplasm] | several | - | Fabp7 | -
BUTt_REV_EXP_9: Butyrate transport (diffusion) (reversible) | Butyrate [cytoplasm] => Butyrate [extracellular] | several | - | Fabp5 | -
BUTt_EXP_9: Butyrate transport (diffusion) | Butyrate [extracellular] => Butyrate [cytoplasm] | several | - | Fabp5 | -
r2098: Major Facilitator(MFS) TCDB:2.A.1.13.1 | Butyrate [cytoplasm] + Pyruvate [extracellular] => Butyrate [extracellular] + Pyruvate [cytoplasm] | several | - | Slc16a1 | -
r2098_REV: Major Facilitator(MFS) TCDB:2.A.1.13.1 (reversible) | Butyrate [extracellular] + Pyruvate [cytoplasm] => Butyrate [cytoplasm] + Pyruvate [extracellular] | several | - | Slc16a1 | -
r2106: Major Facilitator(MFS) TCDB:2.A.1.13.1 | 2-Oxoglutarate [extracellular] + Butyrate [cytoplasm] => 2-Oxoglutarate [cytoplasm] + Butyrate [extracellular] | several | - | Slc16a1 | -
r2105_REV: Major Facilitator(MFS) TCDB:2.A.1.13.1 (reversible) | 2-Oxoglutarate [cytoplasm] + (S)-Lactate [extracellular] => 2-Oxoglutarate [extracellular] + (S)-Lactate [cytoplasm] | several | - | Slc16a1 | -
r2105: Major Facilitator(MFS) TCDB:2.A.1.13.1 | 2-Oxoglutarate [extracellular] + (S)-Lactate [cytoplasm] => 2-Oxoglutarate [cytoplasm] + (S)-Lactate [extracellular] | several | - | Slc16a1 | -
r2106_REV: Major Facilitator(MFS) TCDB:2.A.1.13.1 (reversible) | 2-Oxoglutarate [cytoplasm] + Butyrate [extracellular] => 2-Oxoglutarate [extracellular] + Butyrate [cytoplasm] | several | - | Slc16a1 | -
r2107: Major Facilitator(MFS) TCDB:2.A.1.13.1 | 2-Oxoglutarate [extracellular] + All-Trans-Retinoate [cytoplasm] => 2-Oxoglutarate [cytoplasm] + All-Trans-Retinoate [extracellular] | several | - | Slc16a1 | -
r2107_REV: Major Facilitator(MFS) TCDB:2.A.1.13.1 (reversible) | 2-Oxoglutarate [cytoplasm] + All-Trans-Retinoate [extracellular] => 2-Oxoglutarate [extracellular] + All-Trans-Retinoate [cytoplasm] | several | - | Slc16a1 | -
r2099: Major Facilitator(MFS) TCDB:2.A.1.13.1 | Pyruvate [extracellular] + All-Trans-Retinoate [cytoplasm] => Pyruvate [cytoplasm] + All-Trans-Retinoate [extracellular] | several | - | Slc16a1 | -
r2096_REV: Major Facilitator(MFS) TCDB:2.A.1.13.1 (reversible) | Propionate [extracellular] + Pyruvate [cytoplasm] => Propionate [cytoplasm] + Pyruvate [extracellular] | several | - | Slc16a1 | -
PPASMCT1_REV: Propionate Transport by Smct1 (reversible) | Sodium [cytoplasm] + Propionate [cytoplasm] => Sodium [extracellular] + Propionate [extracellular] | several | - | Slc5a8 | -
PPASMCT1: Propionate Transport by Smct1 | Sodium [extracellular] + Propionate [extracellular] => Sodium [cytoplasm] + Propionate [cytoplasm] | several | - | Slc5a8 | -
r2096: Major Facilitator(MFS) TCDB:2.A.1.13.1 | Propionate [cytoplasm] + Pyruvate [extracellular] => Propionate [extracellular] + Pyruvate [cytoplasm] | several | - | Slc16a1 | -
PPAtr: Propionate transport, diffusion | Propionate [extracellular] => Propionate [cytoplasm] | several | - | - | -
r2121_REV: Major Facilitator(MFS) TCDB:2.A.1.13.1 (reversible) | (S)-Lactate [extracellular] + Propionate [cytoplasm] => (S)-Lactate [cytoplasm] + Propionate [extracellular] | several | - | Slc16a1 | -
15KPROSTGF2t_REV: Transport of 15-Keto-Prostaglandin F2A, Lactate Antiport (reversible) | 15-Keto-Prostaglandin F2A [extracellular] + (S)-Lactate [cytoplasm] => 15-Keto-Prostaglandin F2A [cytoplasm] + (S)-Lactate [extracellular] | several | - | - | -
15KPROSTGF2t: Transport of 15-Keto-Prostaglandin F2A, Lactate Antiport | 15-Keto-Prostaglandin F2A [cytoplasm] + (S)-Lactate [extracellular] => 15-Keto-Prostaglandin F2A [extracellular] + (S)-Lactate [cytoplasm] | several | - | - | -
C05953t_REV: Transport of Prostaglandin A2, Lactate Antiport (reversible) | Prostaglandin-A2 [extracellular] + (S)-Lactate [cytoplasm] => Prostaglandin-A2 [cytoplasm] + (S)-Lactate [extracellular] | several | - | - | -
C05953t: Transport of Prostaglandin A2, Lactate Antiport | Prostaglandin-A2 [cytoplasm] + (S)-Lactate [extracellular] => Prostaglandin-A2 [extracellular] + (S)-Lactate [cytoplasm] | several | - | - | -
r2260: Resistance-Nodulation-Cell Division (RND) TCDB:2.A.60.1.5 | Glutathionyl-Leuc4 [cytoplasm] + Prostaglandin-A2 [extracellular] + Bicarbonate [cytoplasm] => Glutathionyl-Leuc4 [extracellular] + Prostaglandin-A2 [cytoplasm] + Bicarbonate [extracellular] | several | - | Slco2b1 | -
r2320_REV: Resistance-Nodulation-Cell Division (RND) TCDB:2.A.60.1.2 (reversible) | Prostaglandin-A2 [cytoplasm] + Reduced Glutathione [extracellular] + Bicarbonate [extracellular] => Prostaglandin-A2 [extracellular] + Reduced Glutathione [cytoplasm] + Bicarbonate [cytoplasm] | several | - | Slco2a1 | -
r2261: Resistance-Nodulation-Cell Division (RND) TCDB:2.A.60.1.5 | 1-(S-Glutathionyl)-2,4-Dinitrobenzene [cytoplasm] + Prostaglandin-A2 [extracellular] + Bicarbonate [cytoplasm] => 1-(S-Glutathionyl)-2,4-Dinitrobenzene [extracellular] + Prostaglandin-A2 [cytoplasm] + Bicarbonate [extracellular] | several | - | Slco2b1 | -
r2355_REV_EXP_1: Organic anion transporter 5 Utilized transport (reversible) | Prostaglandin-A2 [cytoplasm] => Prostaglandin-A2 [extracellular] | several | - | Slc22a27 | -
r2262: Resistance-Nodulation-Cell Division (RND) TCDB:2.A.60.1.5 | S-Glutathionyl-Ethacrynic-Acid [cytoplasm] + Prostaglandin-A2 [extracellular] + Bicarbonate [cytoplasm] => S-Glutathionyl-Ethacrynic-Acid [extracellular] + Prostaglandin-A2 [cytoplasm] + Bicarbonate [extracellular] | several | - | Slco2b1 | -
r2484: Resistance-Nodulation-Cell Division (RND) TCDB:2.A.60.1.14 | S-Glutathionyl-Ethacrynic-Acid [extracellular] + Bicarbonate [extracellular] + Histamine [cytoplasm] => S-Glutathionyl-Ethacrynic-Acid [cytoplasm] + Bicarbonate [cytoplasm] + Histamine [extracellular] | several | - | Slco1a5 | -
r1533_1: ATP-Binding Cassette (ABC) Tcdb:3.A.1.208.15 | S-Glutathionyl-Ethacrynic-Acid [cytoplasm] + ATP [cytoplasm] + H2O [cytoplasm] => S-Glutathionyl-Ethacrynic-Acid [extracellular] + ADP [cytoplasm] + H+ [cytoplasm] + Orthophosphate [cytoplasm] | several | - | Abcc5 | -
r2487: Resistance-Nodulation-Cell Division (RND) TCDB:2.A.60.1.14 | S-Glutathionyl-Ethacrynic-Acid [extracellular] + Bicarbonate [extracellular] + Norepinephrine [cytoplasm] => S-Glutathionyl-Ethacrynic-Acid [cytoplasm] + Bicarbonate [cytoplasm] + Norepinephrine [extracellular] | several | - | Slco1a5 | -
r2153: Resistance-Nodulation-Cell Division (RND) TCDB:2.A.60.1.14 | S-Glutathionyl-Ethacrynic-Acid [cytoplasm] + Cholate [extracellular] + Bicarbonate [cytoplasm] => S-Glutathionyl-Ethacrynic-Acid [extracellular] + Cholate [cytoplasm] + Bicarbonate [extracellular] | several | - | Slco1a5 | -
r2490: Resistance-Nodulation-Cell Division (RND) TCDB:2.A.60.1.14 | S-Glutathionyl-Ethacrynic-Acid [extracellular] + Bicarbonate [extracellular] + Serotonin [cytoplasm] => S-Glutathionyl-Ethacrynic-Acid [cytoplasm] + Bicarbonate [cytoplasm] + Serotonin [extracellular] | several | - | Slco1a5 | -
r2156: Resistance-Nodulation-Cell Division (RND) TCDB:2.A.60.1.14 | S-Glutathionyl-Ethacrynic-Acid [cytoplasm] + Glycocholate [extracellular] + Bicarbonate [cytoplasm] => S-Glutathionyl-Ethacrynic-Acid [extracellular] + Glycocholate [cytoplasm] + Bicarbonate [extracellular] | several | - | Slco1a5 | -
r2493: Resistance-Nodulation-Cell Division (RND) TCDB:2.A.60.1.14 | S-Glutathionyl-Ethacrynic-Acid [extracellular] + Acetylcholine [cytoplasm] + Bicarbonate [extracellular] => S-Glutathionyl-Ethacrynic-Acid [cytoplasm] + Acetylcholine [extracellular] + Bicarbonate [cytoplasm] | several | - | Slco1a5 | -
r2159: Resistance-Nodulation-Cell Division (RND) TCDB:2.A.60.1.14 | Chenodeoxycholate [extracellular] + S-Glutathionyl-Ethacrynic-Acid [cytoplasm] + Bicarbonate [cytoplasm] => Chenodeoxycholate [cytoplasm] + S-Glutathionyl-Ethacrynic-Acid [extracellular] + Bicarbonate [extracellular] | several | - | Slco1a5 | -
HC02220c_EXP_3: Formation of Sulfochenodeoxycholate | Chenodeoxycholate + 3'-Phosphoadenylyl Sulfate => Sulfochenodeoxycholate + H+ + Adenosine 3,5-Bismonophosphate | cytoplasm | - | Sult2a5 | -
HC02220te_EXP_4: Transport of Bile Acid, Sulfochenodeoxycholate, Active Transport | Sulfochenodeoxycholate [cytoplasm] + ATP [cytoplasm] + H2O [cytoplasm] => Sulfochenodeoxycholate [extracellular] + ADP [cytoplasm] + H+ [cytoplasm] + Orthophosphate [cytoplasm] | several | - | Abcg2 | -
r2192: Resistance-Nodulation-Cell Division (RND) TCDB:2.A.60.1.14 | S-Glutathionyl-Ethacrynic-Acid [cytoplasm] + Sulfochenodeoxycholate [extracellular] + Bicarbonate [cytoplasm] => S-Glutathionyl-Ethacrynic-Acid [extracellular] + Sulfochenodeoxycholate [cytoplasm] + Bicarbonate [extracellular] | several | - | Slco1a5 | -
r2496: Resistance-Nodulation-Cell Division (RND) TCDB:2.A.60.1.14 | S-Glutathionyl-Ethacrynic-Acid [extracellular] + Dopamine [cytoplasm] + Bicarbonate [extracellular] => S-Glutathionyl-Ethacrynic-Acid [cytoplasm] + Dopamine [extracellular] + Bicarbonate [cytoplasm] | several | - | Slco1a5 | -
r2162: Resistance-Nodulation-Cell Division (RND) TCDB:2.A.60.1.14 | S-Glutathionyl-Ethacrynic-Acid [cytoplasm] + Bicarbonate [cytoplasm] + Taurocholic acid [extracellular] => S-Glutathionyl-Ethacrynic-Acid [extracellular] + Bicarbonate [extracellular] + Taurocholic acid [cytoplasm] | several | - | Slco1a5 | -
3HCO3_NAt_EXP_2: Bicarbonate transport (Na/HCO3 1:3 cotransport) | 3 Bicarbonate [extracellular] + Sodium [extracellular] => 3 Bicarbonate [cytoplasm] + Sodium [cytoplasm] | several | - | Slc4a4 | -
ESTRADIOLGLCt_EXP_1: Estradiol glucuronide transport via bicarbonate countertransport | 17Beta-Estradiol 3-Glucosiduronic Acid [extracellular] + Bicarbonate [cytoplasm] => 17Beta-Estradiol 3-Glucosiduronic Acid [cytoplasm] + Bicarbonate [extracellular] | several | - | Slco1b2 | -
ESTRADIOLGLCt2: 17-beta-D-glucuronide transport (ATP-dependent) | ATP [cytoplasm] + 17Beta-Estradiol 3-Glucosiduronic Acid [cytoplasm] + H2O [cytoplasm] => ADP [cytoplasm] + 17Beta-Estradiol 3-Glucosiduronic Acid [extracellular] + H+ [cytoplasm] + Orthophosphate [cytoplasm] | several | - | Abcc4 | -
ESTRAABCtc: 17Beta-Estradiol 3-Glucosiduronic Acid Transport by ABCa8 | ATP [cytoplasm] + 17Beta-Estradiol 3-Glucosiduronic Acid [extracellular] + H2O [cytoplasm] => ADP [cytoplasm] + 17Beta-Estradiol 3-Glucosiduronic Acid [cytoplasm] + H+ [cytoplasm] + Orthophosphate [cytoplasm] | several | - | Abca8b | -
ESTRADIOLGLCt_REV_EXP_1: Estradiol glucuronide transport via bicarbonate countertransport (reversible) | 17Beta-Estradiol 3-Glucosiduronic Acid [cytoplasm] + Bicarbonate [extracellular] => 17Beta-Estradiol 3-Glucosiduronic Acid [extracellular] + Bicarbonate [cytoplasm] | several | - | Slco1b2 | -
ESTRADIOLGLCt_EXP_2: Estradiol glucuronide transport via bicarbonate countertransport | 17Beta-Estradiol 3-Glucosiduronic Acid [extracellular] + Bicarbonate [cytoplasm] => 17Beta-Estradiol 3-Glucosiduronic Acid [cytoplasm] + Bicarbonate [extracellular] | several | - | Slco4a1 | -
ESTRADIOLGLCt_REV_EXP_2: Estradiol glucuronide transport via bicarbonate countertransport (reversible) | 17Beta-Estradiol 3-Glucosiduronic Acid [cytoplasm] + Bicarbonate [extracellular] => 17Beta-Estradiol 3-Glucosiduronic Acid [extracellular] + Bicarbonate [cytoplasm] | several | - | Slco4a1 | -
ESTRADIOLGLCt_EXP_3: Estradiol glucuronide transport via bicarbonate countertransport | 17Beta-Estradiol 3-Glucosiduronic Acid [extracellular] + Bicarbonate [cytoplasm] => 17Beta-Estradiol 3-Glucosiduronic Acid [cytoplasm] + Bicarbonate [extracellular] | several | - | Slco2b1 | -
ESTRADIOLGLCt_REV_EXP_3: Estradiol glucuronide transport via bicarbonate countertransport (reversible) | 17Beta-Estradiol 3-Glucosiduronic Acid [cytoplasm] + Bicarbonate [extracellular] => 17Beta-Estradiol 3-Glucosiduronic Acid [extracellular] + Bicarbonate [cytoplasm] | several | - | Slco2b1 | -
ESTRADIOLGLCt_EXP_4: Estradiol glucuronide transport via bicarbonate countertransport | 17Beta-Estradiol 3-Glucosiduronic Acid [extracellular] + Bicarbonate [cytoplasm] => 17Beta-Estradiol 3-Glucosiduronic Acid [cytoplasm] + Bicarbonate [extracellular] | several | - | Slco1a5 | -
ESTRADIOLGLCt_REV_EXP_4: Estradiol glucuronide transport via bicarbonate countertransport (reversible) | 17Beta-Estradiol 3-Glucosiduronic Acid [cytoplasm] + Bicarbonate [extracellular] => 17Beta-Estradiol 3-Glucosiduronic Acid [extracellular] + Bicarbonate [cytoplasm] | several | - | Slco1a5 | -